One subsystem of Cecum.out.p_ctg.gfa.seq.fa.len.circular.fa.045 (ParkinsonLab/ChickenGIT_modeling), a genome-scale metabolic model of an organism or community that the file does not name: 38 reactions and 2 genes.

1. Butyryl-[acyl-carrier protein]:malonyl-CoA C-acyltransferase(decarboxylating, oxoacyl- and enoyl-reducing), EC 2.3.1.85, 2.3.1.86
   H+ + NADH + But-2-enoyl-[acyl-carrier protein] → NAD + Butyryl-ACP  (cytosol)
   Genes: Cecum_out_p_ctg_gfa_seq_fa_len_circular__623714_622158

2. butyryl-[acyl-carrier protein]:malonyl-[acyl-carrier-protein] C-acyltransferase (decarboxylating), EC 2.3.1.85, 2.3.1.86
   H+ + Butyryl-ACP + Malonyl-acyl-carrierprotein- → CO2 + 3-Oxohexanoyl-[acp] + ACP  (cytosol)
   Genes: Cecum_out_p_ctg_gfa_seq_fa_len_circular__623714_622158

3. (3R)-3-Hydroxyhexanoyl-[acyl-carrier-protein]:NADP+ oxidoreductase, EC 2.3.1.85, 2.3.1.86
   NADP + D-3-Hydroxyhexanoyl-[acp] ⇌ H+ + NADPH + 3-Oxohexanoyl-[acp]  (cytosol)
   Genes: Cecum_out_p_ctg_gfa_seq_fa_len_circular__623714_622158

4. Dodecanoyl-[acyl-carrier protein]:malonyl-CoA C-acyltransferase(decarboxylating, oxoacyl- and enoyl-reducing), EC 2.3.1.85, 2.3.1.86
   H+ + NADH + (2E)-Dodecenoyl-[acp] → NAD + Dodecanoyl-ACP  (cytosol)
   Genes: Cecum_out_p_ctg_gfa_seq_fa_len_circular__623714_622158

5. dodecanoyl-[acyl-carrier-protein]:malonyl-[acyl-carrier-protein] C-acyltransferase (decarboxylating), EC 2.3.1.85, 2.3.1.86
   H+ + Dodecanoyl-ACP + Malonyl-acyl-carrierprotein- → CO2 + 3-oxotetradecanoyl-acp + ACP  (cytosol)
   Genes: Cecum_out_p_ctg_gfa_seq_fa_len_circular__623714_622158

6. (3R)-3-Hydroxytetradecanoyl-[acyl-carrier-protein]:NADP+ oxidoreductase, EC 2.3.1.85, 2.3.1.86
   NADP + HMA ⇌ H+ + NADPH + 3-oxotetradecanoyl-acp  (cytosol)
   Genes: Cecum_out_p_ctg_gfa_seq_fa_len_circular__623714_622158

7. Dodecanoyl-[acyl-carrier-protein] hydrolase, EC 3.1.2.21
   H2O + Dodecanoyl-ACP → H+ + ACP + ddca  (cytosol)
   Genes: Cecum_out_p_ctg_gfa_seq_fa_len_circular__1704672_1706837

8. (3R)-3-Hydroxybutanoyl-[acyl-carrier-protein] hydro-lyase, EC 2.3.1.85, 2.3.1.86
   D-3-Hydroxyhexanoyl-[acp] ⇌ H2O + (2E)-Hexenoyl-[acp]  (cytosol)
   Genes: Cecum_out_p_ctg_gfa_seq_fa_len_circular__623714_622158

9. Hexanoyl-[acyl-carrier protein]:malonyl-CoA C-acyltransferase(decarboxylating, oxoacyl- and enoyl-reducing), EC 2.3.1.85, 2.3.1.86
   H+ + NADH + (2E)-Hexenoyl-[acp] → NAD + Hexanoyl-ACP  (cytosol)
   Genes: Cecum_out_p_ctg_gfa_seq_fa_len_circular__623714_622158

10. hexanoyl-[acyl-carrier protein]:malonyl-[acyl-carrier-protein] C-acyltransferase (decarboxylating), EC 2.3.1.85, 2.3.1.86
   H+ + Hexanoyl-ACP + Malonyl-acyl-carrierprotein- → CO2 + 3-oxooctanoyl-acp + ACP  (cytosol)
   Genes: Cecum_out_p_ctg_gfa_seq_fa_len_circular__623714_622158

11. (3R)-3-Hydroxyoctanoyl-[acyl-carrier-protein]:NADP+ oxidoreductase, EC 2.3.1.85, 2.3.1.86
   NADP + (R)-3-Hydroxyoctanoyl-[acyl-carrier protein] ⇌ H+ + NADPH + 3-oxooctanoyl-acp  (cytosol)
   Genes: Cecum_out_p_ctg_gfa_seq_fa_len_circular__623714_622158

12. Hexanoyl-[acyl-carrier protein]:oxoacyl- and enoyl-reducing and thioester-hydrolysing), EC 2.3.1.86, 2.3.1.85
   H+ + NADPH + (2E)-Hexenoyl-[acp] → NADP + Hexanoyl-ACP  (cytosol)
   Genes: Cecum_out_p_ctg_gfa_seq_fa_len_circular__623714_622158

13. (3R)-3-Hydroxypalmitoyl-[acyl-carrier-protein] hydro-lyase, EC 2.3.1.85, 2.3.1.86
   R-3-hydroxypalmitoyl-acyl-carrierprotein- ⇌ H2O + (2E)-Hexadecenoyl-[acp]  (cytosol)
   Genes: Cecum_out_p_ctg_gfa_seq_fa_len_circular__623714_622158

14. Hexadecanoyl-[acyl-carrier protein]:malonyl-CoA C-acyltransferase(decarboxylating, oxoacyl- and enoyl-reducing), EC 2.3.1.85, 2.3.1.86
   H+ + NADH + (2E)-Hexadecenoyl-[acp] → NAD + hexadecanoyl-acp  (cytosol)
   Genes: Cecum_out_p_ctg_gfa_seq_fa_len_circular__623714_622158

15. Hexadecanoyl-[acyl-carrier protein:malonyl-CoA C-acyltransferase(decarboxylating, oxoacyl- and enoyl-reducing and thioester-hydrolysing), EC 2.3.1.86, 2.3.1.85
   H+ + NADPH + (2E)-Hexadecenoyl-[acp] → NADP + hexadecanoyl-acp  (cytosol)
   Genes: Cecum_out_p_ctg_gfa_seq_fa_len_circular__623714_622158

16. (3R)-3-Hydroxybutanoyl-[acyl-carrier-protein] hydro-lyase, EC 2.3.1.85, 2.3.1.86
   (R)-3-Hydroxyoctanoyl-[acyl-carrier protein] → H2O + (2E)-Octenoyl-[acp]  (cytosol)
   Genes: Cecum_out_p_ctg_gfa_seq_fa_len_circular__623714_622158

17. Octanoyl-[acyl-carrier protein]:malonyl-CoA C-acyltransferase(decarboxylating, oxoacyl- and enoyl-reducing), EC 2.3.1.85, 2.3.1.86
   H+ + NADH + (2E)-Octenoyl-[acp] → NAD + Octanoyl-ACP  (cytosol)
   Genes: Cecum_out_p_ctg_gfa_seq_fa_len_circular__623714_622158

18. Octanoyl-[acyl-carrier protein]:malonyl-[acyl-carrier-protein] C-acyltransferase (decarboxylating), EC 2.3.1.85, 2.3.1.86
   H+ + Octanoyl-ACP + Malonyl-acyl-carrierprotein- → CO2 + 3-oxodecanoyl-acp + ACP  (cytosol)
   Genes: Cecum_out_p_ctg_gfa_seq_fa_len_circular__623714_622158

19. (3R)-3-Hydroxydecanoyl-[acyl-carrier-protein]:NADP+ oxidoreductase, EC 2.3.1.85, 2.3.1.86
   H+ + NADPH + 3-oxodecanoyl-acp → NADP + (R)-3-Hydroxydecanoyl-[acyl-carrier protein]  (cytosol)
   Genes: Cecum_out_p_ctg_gfa_seq_fa_len_circular__623714_622158

20. (3R)-3-Hydroxybutanoyl-[acyl-carrier-protein] hydro-lyase, EC 2.3.1.85, 2.3.1.86
   (R)-3-Hydroxydecanoyl-[acyl-carrier protein] ⇌ H2O + (2E)-Decenoyl-[acp]  (cytosol)
   Genes: Cecum_out_p_ctg_gfa_seq_fa_len_circular__623714_622158

21. Decanoyl-[acyl-carrier protein]:malonyl-CoA C-acyltransferase(decarboxylating, oxoacyl- and enoyl-reducing), EC 2.3.1.85, 2.3.1.86
   H+ + NADH + (2E)-Decenoyl-[acp] → NAD + Decanoyl-ACP  (cytosol)
   Genes: Cecum_out_p_ctg_gfa_seq_fa_len_circular__623714_622158

22. Decanoyl-[acyl-carrier protein]:malonyl-[acyl-carrier-protein] C-acyltransferase (decarboxylating), EC 2.3.1.85, 2.3.1.86
   H+ + Decanoyl-ACP + Malonyl-acyl-carrierprotein- → CO2 + 3-oxododecanoyl-acp + ACP  (cytosol)
   Genes: Cecum_out_p_ctg_gfa_seq_fa_len_circular__623714_622158

23. (3R)-3-Hydroxydodecanoyl-[acyl-carrier-protein]:NADP+ oxidoreductase, EC 2.3.1.85, 2.3.1.86
   NADP + D-3-Hydroxydodecanoyl-[acp] ⇌ H+ + NADPH + 3-oxododecanoyl-acp  (cytosol)
   Genes: Cecum_out_p_ctg_gfa_seq_fa_len_circular__623714_622158

24. fatty-acyl-ACP hydrolase, EC 3.1.2.14
   H2O + Decanoyl-ACP → H+ + ACP + Decanoate  (cytosol)

25. Decanoyl-[acyl-carrier protein]:malonyl-CoA C-acyltransferase(decarboxylating, oxoacyl- and enoyl-reducing and thioester-hydrolysing), EC 2.3.1.86, 2.3.1.85
   H+ + NADPH + (2E)-Decenoyl-[acp] → NADP + Decanoyl-ACP  (cytosol)
   Genes: Cecum_out_p_ctg_gfa_seq_fa_len_circular__623714_622158

26. fatty-acyl-ACP hydrolase, EC 3.1.2.14
   H2O + Octanoyl-ACP → H+ + ACP + octanoate  (cytosol)

27. Octanoyl-[acyl-carrier protein]:malonyl-CoA C-acyltransferase(decarboxylating, oxoacyl- and enoyl-reducing and thioester-hydrolysing), EC 2.3.1.86, 2.3.1.85
   H+ + NADPH + (2E)-Octenoyl-[acp] → NADP + Octanoyl-ACP  (cytosol)
   Genes: Cecum_out_p_ctg_gfa_seq_fa_len_circular__623714_622158

28. (3R)-3-Hydroxypalmitoyl-[acyl-carrier-protein] hydro-lyase, EC 2.3.1.85, 2.3.1.86
   HMA ⇌ H2O + (2E)-Tetradecenoyl-[acp]  (cytosol)
   Genes: Cecum_out_p_ctg_gfa_seq_fa_len_circular__623714_622158

29. Tetradecanoyl-[acyl-carrier protein]:malonyl-CoA C-acyltransferase(decarboxylating, oxoacyl- and enoyl-reducing), EC 2.3.1.85, 2.3.1.86
   H+ + NADH + (2E)-Tetradecenoyl-[acp] → NAD + Myristoyl-ACP  (cytosol)
   Genes: Cecum_out_p_ctg_gfa_seq_fa_len_circular__623714_622158

30. Tetradecanoyl-[acyl-carrier protein]:malonyl-[acyl-carrier-protein] C-acyltransferase (decarboxylating), EC 2.3.1.85, 2.3.1.86
   H+ + Myristoyl-ACP + Malonyl-acyl-carrierprotein- → CO2 + 3-oxohexadecanoyl-acp + ACP  (cytosol)
   Genes: Cecum_out_p_ctg_gfa_seq_fa_len_circular__623714_622158

31. (3R)-3-Hydroxypalmitoyl-[acyl-carrier-protein]:NADP+ oxidoreductase, EC 2.3.1.85, 2.3.1.86
   NADP + R-3-hydroxypalmitoyl-acyl-carrierprotein- ⇌ H+ + NADPH + 3-oxohexadecanoyl-acp  (cytosol)
   Genes: Cecum_out_p_ctg_gfa_seq_fa_len_circular__623714_622158

32. fatty-acyl-ACP hydrolase, EC 3.1.2.14
   H2O + Myristoyl-ACP → H+ + ACP + Myristic acid  (cytosol)

33. Tetradecanoyl-[acyl-carrier protein]:malonyl-CoA C-acyltransferase(decarboxylating, oxoacyl- and enoyl-reducing and thioester-hydrolysing), EC 2.3.1.86, 2.3.1.85
   H+ + NADPH + (2E)-Tetradecenoyl-[acp] → NADP + Myristoyl-ACP  (cytosol)
   Genes: Cecum_out_p_ctg_gfa_seq_fa_len_circular__623714_622158

34. (3R)-3-Hydroxybutanoyl-[acyl-carrier protein]:NADP+ oxidoreductase, EC 2.3.1.85, 2.3.1.86
   NADP + (R)-3-Hydroxybutanoyl-[acyl-carrier protein] ⇌ H+ + NADPH + Acetoacetyl-ACP  (cytosol)
   Genes: Cecum_out_p_ctg_gfa_seq_fa_len_circular__623714_622158

35. Acyl-[acyl-carrier-protein]:malonyl-[acyl-carrier-protein] C-acyltransferase (decarboxylating), EC 2.3.1.85, 2.3.1.86
   H+ + Malonyl-acyl-carrierprotein- + Acetyl-ACP → CO2 + Acetoacetyl-ACP + ACP  (cytosol)
   Genes: Cecum_out_p_ctg_gfa_seq_fa_len_circular__623714_622158

36. Dodecanoyl-[acyl-carrier protein]: malonyl-CoA C-acyltransferase(decarboxylating, oxoacyl- and enoyl-reducing and thioester-hydrolysing), EC 2.3.1.86, 2.3.1.85
   H+ + NADPH + (2E)-Dodecenoyl-[acp] → NADP + Dodecanoyl-ACP  (cytosol)
   Genes: Cecum_out_p_ctg_gfa_seq_fa_len_circular__623714_622158

37. fatty-acyl-ACP hydrolase, EC 3.1.2.14
   H2O + Octadecanoyl-ACP → H+ + ACP + ocdca  (cytosol)

38. RXN-9548, EC 3.1.2.14
   H2O + Stearoyl-[acyl-carrier protein] → H+ + ACP + ocdca  (cytosol)

Subsystem: odd iso-branched-chain fatty acid biosynthesis